Fatty acid biosynthesis in an organism or community that the file does not name
Subsystem of FNEB6-bin-10 (celawson87/reverseEcology), a genome-scale metabolic model of an organism or community that the file does not name. It holds 37 reactions and 55 genes.
The model file names no subsystems; reactions are grouped by the subsystem or pathway that their identifiers have in BiGG, VMH, KEGG or MetaCyc, so a group may be only a fragment of its pathway.

1. Butyryl acyl carrier protein malonyl CoA C acyltransferasedecarboxylating oxoacyl and enoyl reducing and thioester hydrolysing, EC 1.3.1.10
   NADPH + H+ + But-2-enoyl-[acyl-carrier protein] → NADP + Butyryl-ACP  (cytosol)
   Genes: FNEB6-bin-10_CDS_11531 or FNEB6-bin-10_CDS_11783

2. butyryl acyl carrier protein malonyl acyl carrier protein C acyltransferase decarboxylating, EC 2.3.1.179, 2.3.1.180, 2.3.1.41
   H+ + Butyryl-ACP + Malonyl-acyl-carrierprotein- → CO2 + 3-Oxohexanoyl-[acp] + ACP  (cytosol)
   Genes: (FNEB6-bin-10_CDS_13672 and (FNEB6-bin-10_CDS_12391 or FNEB6-bin-10_CDS_12890)) or FNEB6-bin-10_CDS_13734 or FNEB6-bin-10_CDS_12359

3. (3R)-3-Hydroxyhexanoyl-[acyl-carrier-protein]:NADP+ oxidoreductase, EC 1.1.1.100, 2.3.1.85, 2.3.1.86
   NADP + D-3-Hydroxyhexanoyl-[acp] ⇌ NADPH + H+ + 3-Oxohexanoyl-[acp]  (cytosol)
   Genes: (FNEB6-bin-10_CDS_14132 or FNEB6-bin-10_CDS_11662 or FNEB6-bin-10_CDS_8987 or FNEB6-bin-10_CDS_13559 or FNEB6-bin-10_CDS_12888 or FNEB6-bin-10_CDS_9729 or FNEB6-bin-10_CDS_8120 or FNEB6-bin-10_CDS_9734 or FNEB6-bin-10_CDS_7821 or FNEB6-bin-10_CDS_14207 or FNEB6-bin-10_CDS_12801 or FNEB6-bin-10_CDS_9297 or FNEB6-bin-10_CDS_13450 or FNEB6-bin-10_CDS_9235 or FNEB6-bin-10_CDS_12224 or FNEB6-bin-10_CDS_8369 or FNEB6-bin-10_CDS_10240 or FNEB6-bin-10_CDS_12837) or FNEB6-bin-10_CDS_12074

4. Acyl carrier protein acetyltransferase
   CoA + hexadecanoyl-acp ⇌ Palmitoyl-CoA + ACP  (cytosol)
   Genes: FNEB6-bin-10_CDS_12887

5. Malonyl CoA acyl carrier protein S malonyltransferase, EC 2.3.1.39, 2.3.1.85, 2.3.1.86
   Malonyl-CoA + ACP ⇌ CoA + Malonyl-acyl-carrierprotein-  (cytosol)
   Genes: FNEB6-bin-10_CDS_12887

6. hexanoyl acyl carrier protein malonyl acyl carrier protein C acyltransferase decarboxylating, EC 2.3.1.179, 2.3.1.180, 2.3.1.41
   H+ + Hexanoyl-ACP + Malonyl-acyl-carrierprotein- → CO2 + 3-oxooctanoyl-acp + ACP  (cytosol)
   Genes: (FNEB6-bin-10_CDS_13672 and (FNEB6-bin-10_CDS_12391 or FNEB6-bin-10_CDS_12890)) or FNEB6-bin-10_CDS_13734 or FNEB6-bin-10_CDS_12359

7. (3R)-3-Hydroxyoctanoyl-[acyl-carrier-protein]:NADP+ oxidoreductase, EC 1.1.1.100, 2.3.1.85, 2.3.1.86
   NADP + (R)-3-Hydroxyoctanoyl-[acyl-carrier protein] ⇌ NADPH + H+ + 3-oxooctanoyl-acp  (cytosol)
   Genes: (FNEB6-bin-10_CDS_12801 or FNEB6-bin-10_CDS_9297 or FNEB6-bin-10_CDS_12224 or FNEB6-bin-10_CDS_8369 or FNEB6-bin-10_CDS_12837 or FNEB6-bin-10_CDS_10240 or FNEB6-bin-10_CDS_13450 or FNEB6-bin-10_CDS_9235 or FNEB6-bin-10_CDS_9734 or FNEB6-bin-10_CDS_7821 or FNEB6-bin-10_CDS_14207 or FNEB6-bin-10_CDS_9729 or FNEB6-bin-10_CDS_12888 or FNEB6-bin-10_CDS_8120 or FNEB6-bin-10_CDS_13559 or FNEB6-bin-10_CDS_14132 or FNEB6-bin-10_CDS_8987 or FNEB6-bin-10_CDS_11662) or FNEB6-bin-10_CDS_12074

8. fatty-acyl-ACP hydrolase, EC 3.1.2.-, 3.1.2.14
   H2O + Octanoyl-ACP ⇌ H+ + octanoate + ACP  (cytosol)
   Genes: FNEB6-bin-10_CDS_12022

9. acetyl-CoA:[acyl-carrier-protein] S-acetyltransferase, EC 2.3.1.179, 2.3.1.180, 2.3.1.38
   Acetyl-CoA + ACP ⇌ CoA + Acetyl-ACP  (cytosol)
   Genes: FNEB6-bin-10_CDS_13672 and (FNEB6-bin-10_CDS_12391 or FNEB6-bin-10_CDS_12890)

10. Acyl acyl carrier protein malonyl acyl carrier protein C acyltransferase decarboxylating, EC 2.3.1.179, 2.3.1.180, 2.3.1.41
   H+ + Malonyl-acyl-carrierprotein- + Acetyl-ACP → CO2 + Acetoacetyl-ACP + ACP  (cytosol)
   Genes: ((FNEB6-bin-10_CDS_12391 or FNEB6-bin-10_CDS_12890) and FNEB6-bin-10_CDS_13672) or FNEB6-bin-10_CDS_13734 or FNEB6-bin-10_CDS_12359

11. (3R)-3-Hydroxybutanoyl-[acyl-carrier protein]:NADP+ oxidoreductase, EC 1.1.1.100, 2.3.1.85, 2.3.1.86
   NADP + (R)-3-Hydroxybutanoyl-[acyl-carrier protein] ⇌ NADPH + H+ + Acetoacetyl-ACP  (cytosol)
   Genes: (FNEB6-bin-10_CDS_9235 or FNEB6-bin-10_CDS_13450 or FNEB6-bin-10_CDS_10240 or FNEB6-bin-10_CDS_12837 or FNEB6-bin-10_CDS_12224 or FNEB6-bin-10_CDS_8369 or FNEB6-bin-10_CDS_9297 or FNEB6-bin-10_CDS_12801 or FNEB6-bin-10_CDS_14207 or FNEB6-bin-10_CDS_7821 or FNEB6-bin-10_CDS_9734 or FNEB6-bin-10_CDS_8120 or FNEB6-bin-10_CDS_12888 or FNEB6-bin-10_CDS_9729 or FNEB6-bin-10_CDS_11662 or FNEB6-bin-10_CDS_8987 or FNEB6-bin-10_CDS_14132 or FNEB6-bin-10_CDS_13559) or FNEB6-bin-10_CDS_12074

12. fatty-acyl-ACP hydrolase, EC 3.1.2.-, 3.1.2.14
   H2O + Decanoyl-ACP ⇌ H+ + Decanoate + ACP  (cytosol)
   Genes: FNEB6-bin-10_CDS_12022

13. Decanoyl acyl carrier protein malonyl acyl carrier protein C acyltransferase decarboxylating, EC 2.3.1.179, 2.3.1.180, 2.3.1.41
   H+ + Decanoyl-ACP + Malonyl-acyl-carrierprotein- → CO2 + 3-oxododecanoyl-acp + ACP  (cytosol)
   Genes: ((FNEB6-bin-10_CDS_12890 or FNEB6-bin-10_CDS_12391) and FNEB6-bin-10_CDS_13672) or FNEB6-bin-10_CDS_13734 or FNEB6-bin-10_CDS_12359

14. (3R)-3-Hydroxydodecanoyl-[acyl-carrier-protein]:NADP+ oxidoreductase, EC 1.1.1.100, 2.3.1.85, 2.3.1.86
   NADP + D-3-Hydroxydodecanoyl-[acp] ⇌ NADPH + H+ + 3-oxododecanoyl-acp  (cytosol)
   Genes: (FNEB6-bin-10_CDS_9235 or FNEB6-bin-10_CDS_13450 or FNEB6-bin-10_CDS_10240 or FNEB6-bin-10_CDS_12837 or FNEB6-bin-10_CDS_12224 or FNEB6-bin-10_CDS_8369 or FNEB6-bin-10_CDS_9297 or FNEB6-bin-10_CDS_12801 or FNEB6-bin-10_CDS_14207 or FNEB6-bin-10_CDS_7821 or FNEB6-bin-10_CDS_9734 or FNEB6-bin-10_CDS_8120 or FNEB6-bin-10_CDS_12888 or FNEB6-bin-10_CDS_9729 or FNEB6-bin-10_CDS_11662 or FNEB6-bin-10_CDS_8987 or FNEB6-bin-10_CDS_14132 or FNEB6-bin-10_CDS_13559) or FNEB6-bin-10_CDS_12074

15. dodecanoyl acyl carrier protein malonyl acyl carrier protein C acyltransferase decarboxylating, EC 2.3.1.179, 2.3.1.180, 2.3.1.41
   H+ + Dodecanoyl-ACP + Malonyl-acyl-carrierprotein- → CO2 + 3-oxotetradecanoyl-acp + ACP  (cytosol)
   Genes: ((FNEB6-bin-10_CDS_12391 or FNEB6-bin-10_CDS_12890) and FNEB6-bin-10_CDS_13672) or FNEB6-bin-10_CDS_13734 or FNEB6-bin-10_CDS_12359

16. 3R 3 Hydroxytetradecanoyl acyl carrier protein NADP oxidoreductase, EC 1.1.1.100, 2.3.1.85, 2.3.1.86
   NADP + HMA ⇌ NADPH + H+ + 3-oxotetradecanoyl-acp  (cytosol)
   Genes: (FNEB6-bin-10_CDS_11662 or FNEB6-bin-10_CDS_8987 or FNEB6-bin-10_CDS_14132 or FNEB6-bin-10_CDS_13559 or FNEB6-bin-10_CDS_8120 or FNEB6-bin-10_CDS_12888 or FNEB6-bin-10_CDS_9729 or FNEB6-bin-10_CDS_14207 or FNEB6-bin-10_CDS_7821 or FNEB6-bin-10_CDS_9734 or FNEB6-bin-10_CDS_9235 or FNEB6-bin-10_CDS_13450 or FNEB6-bin-10_CDS_10240 or FNEB6-bin-10_CDS_12837 or FNEB6-bin-10_CDS_12224 or FNEB6-bin-10_CDS_8369 or FNEB6-bin-10_CDS_9297 or FNEB6-bin-10_CDS_12801) or FNEB6-bin-10_CDS_12074

17. Tetradecanoyl acyl carrier protein malonyl acyl carrier protein C acyltransferase decarboxylating, EC 2.3.1.179, 2.3.1.180, 2.3.1.41
   H+ + Myristoyl-ACP + Malonyl-acyl-carrierprotein- → CO2 + 3-oxohexadecanoyl-acp + ACP  (cytosol)
   Genes: ((FNEB6-bin-10_CDS_12391 or FNEB6-bin-10_CDS_12890) and FNEB6-bin-10_CDS_13672) or FNEB6-bin-10_CDS_13734 or FNEB6-bin-10_CDS_12359

18. (3R)-3-Hydroxypalmitoyl-[acyl-carrier-protein]:NADP+ oxidoreductase, EC 1.1.1.100, 2.3.1.85, 2.3.1.86
   NADP + R-3-hydroxypalmitoyl-acyl-carrierprotein- ⇌ NADPH + H+ + 3-oxohexadecanoyl-acp  (cytosol)
   Genes: (FNEB6-bin-10_CDS_8120 or FNEB6-bin-10_CDS_9729 or FNEB6-bin-10_CDS_12888 or FNEB6-bin-10_CDS_13559 or FNEB6-bin-10_CDS_8987 or FNEB6-bin-10_CDS_11662 or FNEB6-bin-10_CDS_14132 or FNEB6-bin-10_CDS_12837 or FNEB6-bin-10_CDS_10240 or FNEB6-bin-10_CDS_8369 or FNEB6-bin-10_CDS_12224 or FNEB6-bin-10_CDS_9235 or FNEB6-bin-10_CDS_13450 or FNEB6-bin-10_CDS_9297 or FNEB6-bin-10_CDS_12801 or FNEB6-bin-10_CDS_14207 or FNEB6-bin-10_CDS_7821 or FNEB6-bin-10_CDS_9734) or FNEB6-bin-10_CDS_12074

19. Octanoyl acyl carrier protein malonyl acyl carrier protein C acyltransferase decarboxylating, EC 2.3.1.179, 2.3.1.180, 2.3.1.41
   H+ + Octanoyl-ACP + Malonyl-acyl-carrierprotein- → CO2 + 3-oxodecanoyl-acp + ACP  (cytosol)
   Genes: ((FNEB6-bin-10_CDS_12890 or FNEB6-bin-10_CDS_12391) and FNEB6-bin-10_CDS_13672) or FNEB6-bin-10_CDS_13734 or FNEB6-bin-10_CDS_12359

20. (3R)-3-Hydroxydecanoyl-[acyl-carrier-protein]:NADP+ oxidoreductase, EC 1.1.1.100, 2.3.1.85, 2.3.1.86
   NADP + (R)-3-Hydroxydecanoyl-[acyl-carrier protein] ⇌ NADPH + H+ + 3-oxodecanoyl-acp  (cytosol)
   Genes: (FNEB6-bin-10_CDS_11662 or FNEB6-bin-10_CDS_8987 or FNEB6-bin-10_CDS_14132 or FNEB6-bin-10_CDS_13559 or FNEB6-bin-10_CDS_12888 or FNEB6-bin-10_CDS_9729 or FNEB6-bin-10_CDS_8120 or FNEB6-bin-10_CDS_9734 or FNEB6-bin-10_CDS_14207 or FNEB6-bin-10_CDS_7821 or FNEB6-bin-10_CDS_9297 or FNEB6-bin-10_CDS_12801 or FNEB6-bin-10_CDS_9235 or FNEB6-bin-10_CDS_13450 or FNEB6-bin-10_CDS_10240 or FNEB6-bin-10_CDS_12837 or FNEB6-bin-10_CDS_12224 or FNEB6-bin-10_CDS_8369) or FNEB6-bin-10_CDS_12074

21. 3oxoacyl-acp reductase (c18:0), EC 1.1.1.100
   NADPH + H+ + 3-Oxostearoyl-[acp] ⇌ NADP + 3-Hydroxystearoyl-[acp]  (cytosol)
   Genes: FNEB6-bin-10_CDS_12074

22. Dodecanoyl acyl carrier protein malonyl CoA C acyltransferasedecarboxylating oxoacyl and enoyl reducing, EC 1.3.1.9, 2.3.1.86
   NADH + H+ + (2E)-Dodecenoyl-[acp] → NAD + Dodecanoyl-ACP  (cytosol)
   Genes: FNEB6-bin-10_CDS_9418

23. Tetradecanoyl acyl carrier protein malonyl CoA C acyltransferasedecarboxylating oxoacyl and enoyl reducing and thioester hydrolysing, EC 1.3.1.10, 2.3.1.85
   NADPH + H+ + (2E)-Tetradecenoyl-[acp] → NADP + Myristoyl-ACP  (cytosol)
   Genes: FNEB6-bin-10_CDS_11783 or FNEB6-bin-10_CDS_11531

24. Decanoyl acyl carrier protein malonyl CoA C acyltransferasedecarboxylating oxoacyl and enoyl reducing, EC 1.3.1.9, 2.3.1.86
   NADH + H+ + (2E)-Decenoyl-[acp] → NAD + Decanoyl-ACP  (cytosol)
   Genes: FNEB6-bin-10_CDS_9418

25. Decanoyl acyl carrier protein malonyl CoA C acyltransferasedecarboxylating oxoacyl and enoyl reducing and thioester hydrolysing, EC 1.3.1.10, 2.3.1.85
   NADPH + H+ + (2E)-Decenoyl-[acp] → NADP + Decanoyl-ACP  (cytosol)
   Genes: FNEB6-bin-10_CDS_11783 or FNEB6-bin-10_CDS_11531

26. Butyryl acyl carrier protein malonyl CoA C acyltransferasedecarboxylating oxoacyl and enoyl reducing, EC 1.3.1.9, 2.3.1.86
   NADH + H+ + But-2-enoyl-[acyl-carrier protein] → NAD + Butyryl-ACP  (cytosol)
   Genes: FNEB6-bin-10_CDS_9418

27. rxn07579, EC 1.3.1.-, 1.3.1.9
   NADH + H+ + (2E)-Octadecenoyl-[acp] ⇌ NAD + Stearoyl-[acyl-carrier protein]  (cytosol)
   Genes: FNEB6-bin-10_CDS_9418

28. Hexanoyl acyl carrier protein oxoacyl and enoyl reducing and thioester hydrolysing, EC 1.3.1.10, 1.3.1.39, 2.3.1.85
   NADPH + H+ + (2E)-Hexenoyl-[acp] → NADP + Hexanoyl-ACP  (cytosol)
   Genes: FNEB6-bin-10_CDS_11783 or FNEB6-bin-10_CDS_11531

29. Octanoyl acyl carrier protein malonyl CoA C acyltransferasedecarboxylating oxoacyl and enoyl reducing, EC 1.3.1.9, 2.3.1.86
   NADH + H+ + (2E)-Octenoyl-[acp] → NAD + Octanoyl-ACP  (cytosol)
   Genes: FNEB6-bin-10_CDS_9418

30. Palmitate:CoA ligase (AMP-forming), EC 6.2.1.3
   ATP + CoA + Palmitate → PPi + AMP + H+ + Palmitoyl-CoA  (cytosol)
   Genes: FNEB6-bin-10_CDS_12853 or FNEB6-bin-10_CDS_8368 or FNEB6-bin-10_CDS_8970 or FNEB6-bin-10_CDS_9786 or FNEB6-bin-10_CDS_13321 or FNEB6-bin-10_CDS_11502 or FNEB6-bin-10_CDS_9874 or FNEB6-bin-10_CDS_13217 or FNEB6-bin-10_CDS_7570 or FNEB6-bin-10_CDS_11541 or FNEB6-bin-10_CDS_9620 or FNEB6-bin-10_CDS_11708 or FNEB6-bin-10_CDS_9621 or FNEB6-bin-10_CDS_9705 or FNEB6-bin-10_CDS_13345 or FNEB6-bin-10_CDS_9240 or FNEB6-bin-10_CDS_8837 or FNEB6-bin-10_CDS_12598 or FNEB6-bin-10_CDS_11522 or FNEB6-bin-10_CDS_11711 or FNEB6-bin-10_CDS_11585 or FNEB6-bin-10_CDS_9987 or FNEB6-bin-10_CDS_9704 or FNEB6-bin-10_CDS_14050

31. Hexadecanoyl acyl carrier protein malonyl CoA C acyltransferasedecarboxylating oxoacyl and enoyl reducing and thioester hydrolysing, EC 1.3.1.10, 2.3.1.85
   NADPH + H+ + (2E)-Hexadecenoyl-[acp] → NADP + hexadecanoyl-acp  (cytosol)
   Genes: FNEB6-bin-10_CDS_11531 or FNEB6-bin-10_CDS_11783

32. Acetyl-CoA:carbon-dioxide ligase (ADP-forming), EC 6.4.1.2
   ATP + Acetyl-CoA + H2CO3 ⇌ ADP + Phosphate + H+ + Malonyl-CoA  (cytosol)
   Genes: FNEB6-bin-10_CDS_8518 or (FNEB6-bin-10_CDS_12769 or FNEB6-bin-10_CDS_8518)

33. Dodecanoyl acyl carrier protein malonyl CoA C acyltransferasedecarboxylating oxoacyl and enoyl reducing and thioester hydrolysing, EC 1.3.1.10, 1.3.1.39, 2.3.1.85
   NADPH + H+ + (2E)-Dodecenoyl-[acp] → NADP + Dodecanoyl-ACP  (cytosol)
   Genes: FNEB6-bin-10_CDS_11531 or FNEB6-bin-10_CDS_11783

34. Hexadecanoyl acyl carrier protein malonyl CoA C acyltransferasedecarboxylating oxoacyl and enoyl reducing, EC 1.3.1.9, 2.3.1.86
   NADH + H+ + (2E)-Hexadecenoyl-[acp] → NAD + hexadecanoyl-acp  (cytosol)
   Genes: FNEB6-bin-10_CDS_9418

35. Tetradecanoyl acyl carrier protein malonyl CoA C acyltransferasedecarboxylating oxoacyl and enoyl reducing, EC 1.3.1.9, 2.3.1.86
   NADH + H+ + (2E)-Tetradecenoyl-[acp] → NAD + Myristoyl-ACP  (cytosol)
   Genes: FNEB6-bin-10_CDS_9418

36. Octanoyl acyl carrier protein malonyl CoA C acyltransferasedecarboxylating oxoacyl and enoyl reducing and thioester hydrolysing, EC 1.3.1.10, 1.3.1.39, 2.3.1.85
   NADPH + H+ + (2E)-Octenoyl-[acp] → NADP + Octanoyl-ACP  (cytosol)
   Genes: FNEB6-bin-10_CDS_11531 or FNEB6-bin-10_CDS_11783

37. Hexanoyl acyl carrier protein malonyl CoA C acyltransferasedecarboxylating oxoacyl and enoyl reducing, EC 1.3.1.9, 2.3.1.86
   NADH + H+ + (2E)-Hexenoyl-[acp] → NAD + Hexanoyl-ACP  (cytosol)
   Genes: FNEB6-bin-10_CDS_9418